Pathway: Fatty acid metabolism - Erysipelothrix larvae
KEGG pathway erl01212
Organism: Erysipelothrix larvae (Prokaryotes > Bacteria > other Bacillota > Erysipelothrix)
Projected from a reference pathway through KEGG orthologs, so not all of it need apply to this organism.
Class: Pathway map

Fatty acid biosynthesis, elongation (module M00083, complete in this genome)
Step 1: Acetyl-[acyl-carrier protein] + Malonyl-[acyl-carrier protein] => Acetoacetyl-[acp]. Acetyl-[acyl-carrier protein] + Malonyl-[acyl-carrier protein] <=> Acetoacetyl-[acp] + CO2 + Acyl-carrier protein (R04355, EC 2.3.1.179). Catalysed by 3-oxoacyl-[acyl-carrier-protein] synthase II: AOC36_10505.
Step 2: Acetoacetyl-[acp] => (3R)-3-Hydroxybutanoyl-[acyl-carrier protein]. (3R)-3-Hydroxybutanoyl-[acyl-carrier protein] + NADP+ <=> Acetoacetyl-[acp] + NADPH + H+ (R04533, EC 1.1.1.100). Catalysed by 3-oxoacyl-[acyl-carrier protein] reductase: AOC36_10510.
Step 3: (3R)-3-Hydroxybutanoyl-[acyl-carrier protein] => But-2-enoyl-[acyl-carrier protein]. (3R)-3-Hydroxybutanoyl-[acyl-carrier protein] <=> But-2-enoyl-[acyl-carrier protein] + H2O (R04428, EC 4.2.1.59). Catalysed by 3-hydroxyacyl-[acyl-carrier-protein] dehydratase: AOC36_10500.
Step 4: But-2-enoyl-[acyl-carrier protein] => Butyryl-[acp]. Butyryl-[acp] + NAD+ <=> But-2-enoyl-[acyl-carrier protein] + NADH + H+ (R04429, EC 1.3.1.9). Catalysed by enoyl-[acyl-carrier protein] reductase / trans-2-enoyl-CoA reductase (NAD+): AOC36_10550.
Step 5: Butyryl-[acp] + Malonyl-[acyl-carrier protein] => 3-Oxohexanoyl-[acp]. Butyryl-[acp] + Malonyl-[acyl-carrier protein] <=> 3-Oxohexanoyl-[acp] + CO2 + Acyl-carrier protein (R04952, EC 2.3.1.179). Catalysed by 3-oxoacyl-[acyl-carrier-protein] synthase II: AOC36_10505.
Step 6: 3-Oxohexanoyl-[acp] => (3R)-3-Hydroxyhexanoyl-[acyl-carrier protein]. (3R)-3-Hydroxyhexanoyl-[acyl-carrier protein] + NADP+ <=> 3-Oxohexanoyl-[acp] + NADPH + H+ (R04953, EC 1.1.1.100). Catalysed by 3-oxoacyl-[acyl-carrier protein] reductase: AOC36_10510.
Step 7: (3R)-3-Hydroxyhexanoyl-[acyl-carrier protein] => trans-Hex-2-enoyl-[acp]. (3R)-3-Hydroxyhexanoyl-[acyl-carrier protein] <=> trans-Hex-2-enoyl-[acp] + H2O (R04954, EC 4.2.1.59). Catalysed by 3-hydroxyacyl-[acyl-carrier-protein] dehydratase: AOC36_10500.
Step 8: trans-Hex-2-enoyl-[acp] => Hexanoyl-[acp]. Hexanoyl-[acp] + NAD+ <=> trans-Hex-2-enoyl-[acp] + NADH + H+ (R04955, EC 1.3.1.9). Catalysed by enoyl-[acyl-carrier protein] reductase / trans-2-enoyl-CoA reductase (NAD+): AOC36_10550.
Step 9: Hexanoyl-[acp] + Malonyl-[acyl-carrier protein] => 3-Oxooctanoyl-[acp]. Hexanoyl-[acp] + Malonyl-[acyl-carrier protein] <=> 3-Oxooctanoyl-[acp] + CO2 + Acyl-carrier protein (R04957, EC 2.3.1.179). Catalysed by 3-oxoacyl-[acyl-carrier-protein] synthase II: AOC36_10505.
Step 10: 3-Oxooctanoyl-[acp] => (3R)-3-Hydroxyoctanoyl-[acyl-carrier protein]. (3R)-3-Hydroxyoctanoyl-[acyl-carrier protein] + NADP+ <=> 3-Oxooctanoyl-[acp] + NADPH + H+ (R04536, EC 1.1.1.100). Catalysed by 3-oxoacyl-[acyl-carrier protein] reductase: AOC36_10510.
Step 11: (3R)-3-Hydroxyoctanoyl-[acyl-carrier protein] => trans-Oct-2-enoyl-[acp]. (3R)-3-Hydroxyoctanoyl-[acyl-carrier protein] <=> trans-Oct-2-enoyl-[acp] + H2O (R04537, EC 4.2.1.59). Catalysed by 3-hydroxyacyl-[acyl-carrier-protein] dehydratase: AOC36_10500.
Step 12: trans-Oct-2-enoyl-[acp] => Octanoyl-[acp]. Octanoyl-[acp] + NAD+ <=> trans-Oct-2-enoyl-[acp] + NADH + H+ (R04958, EC 1.3.1.9). Catalysed by enoyl-[acyl-carrier protein] reductase / trans-2-enoyl-CoA reductase (NAD+): AOC36_10550.
Step 13: Octanoyl-[acp] + Malonyl-[acyl-carrier protein] => 3-Oxodecanoyl-[acp]. Octanoyl-[acp] + Malonyl-[acyl-carrier protein] <=> 3-Oxodecanoyl-[acp] + CO2 + Acyl-carrier protein (R04960, EC 2.3.1.179). Catalysed by 3-oxoacyl-[acyl-carrier-protein] synthase II: AOC36_10505.
Step 14: 3-Oxodecanoyl-[acp] => (3R)-3-Hydroxydecanoyl-[acyl-carrier protein]. (3R)-3-Hydroxydecanoyl-[acyl-carrier protein] + NADP+ <=> 3-Oxodecanoyl-[acp] + NADPH (R04534, EC 1.1.1.100). Catalysed by 3-oxoacyl-[acyl-carrier protein] reductase: AOC36_10510.
Step 15: (3R)-3-Hydroxydecanoyl-[acyl-carrier protein] => trans-Dec-2-enoyl-[acp]. (3R)-3-Hydroxydecanoyl-[acyl-carrier protein] <=> trans-Dec-2-enoyl-[acp] + H2O (R04535, EC 4.2.1.59). Catalysed by 3-hydroxyacyl-[acyl-carrier-protein] dehydratase: AOC36_10500.
Step 16: trans-Dec-2-enoyl-[acp] => Decanoyl-[acp]. Decanoyl-[acp] + NAD+ <=> trans-Dec-2-enoyl-[acp] + NADH + H+ (R04961, EC 1.3.1.9). Catalysed by enoyl-[acyl-carrier protein] reductase / trans-2-enoyl-CoA reductase (NAD+): AOC36_10550.
Step 17: Decanoyl-[acp] + Malonyl-[acyl-carrier protein] => 3-Oxododecanoyl-[acp]. Decanoyl-[acp] + Malonyl-[acyl-carrier protein] <=> 3-Oxododecanoyl-[acp] + CO2 + Acyl-carrier protein (R04963, EC 2.3.1.179). Catalysed by 3-oxoacyl-[acyl-carrier-protein] synthase II: AOC36_10505.
Step 18: 3-Oxododecanoyl-[acp] => (3R)-3-Hydroxydodecanoyl-[acyl-carrier protein]. (3R)-3-Hydroxydodecanoyl-[acyl-carrier protein] + NADP+ <=> 3-Oxododecanoyl-[acp] + NADPH + H+ (R04964, EC 1.1.1.100). Catalysed by 3-oxoacyl-[acyl-carrier protein] reductase: AOC36_10510.
Step 19: (3R)-3-Hydroxydodecanoyl-[acyl-carrier protein] => trans-Dodec-2-enoyl-[acp]. (3R)-3-Hydroxydodecanoyl-[acyl-carrier protein] <=> trans-Dodec-2-enoyl-[acp] + H2O (R04965, EC 4.2.1.59). Catalysed by 3-hydroxyacyl-[acyl-carrier-protein] dehydratase: AOC36_10500.
Step 20: trans-Dodec-2-enoyl-[acp] => Dodecanoyl-[acyl-carrier protein]. Dodecanoyl-[acyl-carrier protein] + NAD+ <=> trans-Dodec-2-enoyl-[acp] + NADH + H+ (R04724, EC 1.3.1.9). Catalysed by enoyl-[acyl-carrier protein] reductase / trans-2-enoyl-CoA reductase (NAD+): AOC36_10550.
Step 21: Dodecanoyl-[acyl-carrier protein] + Malonyl-[acyl-carrier protein] => 3-Oxotetradecanoyl-[acp]. Dodecanoyl-[acyl-carrier protein] + Malonyl-[acyl-carrier protein] <=> 3-Oxotetradecanoyl-[acp] + CO2 + Acyl-carrier protein (R04726, EC 2.3.1.179). Catalysed by 3-oxoacyl-[acyl-carrier-protein] synthase II: AOC36_10505.
Step 22: 3-Oxotetradecanoyl-[acp] => (3R)-3-Hydroxytetradecanoyl-[acyl-carrier protein]. (3R)-3-Hydroxytetradecanoyl-[acyl-carrier protein] + NADP+ <=> 3-Oxotetradecanoyl-[acp] + NADPH + H+ (R04566, EC 1.1.1.100). Catalysed by 3-oxoacyl-[acyl-carrier protein] reductase: AOC36_10510.
Step 23: (3R)-3-Hydroxytetradecanoyl-[acyl-carrier protein] => trans-Tetradec-2-enoyl-[acp]. (3R)-3-Hydroxytetradecanoyl-[acyl-carrier protein] <=> trans-Tetradec-2-enoyl-[acp] + H2O (R04568, EC 4.2.1.59). Catalysed by 3-hydroxyacyl-[acyl-carrier-protein] dehydratase: AOC36_10500.
Step 24: trans-Tetradec-2-enoyl-[acp] => Tetradecanoyl-[acp]. Tetradecanoyl-[acp] + NAD+ <=> trans-Tetradec-2-enoyl-[acp] + NADH + H+ (R04966, EC 1.3.1.9). Catalysed by enoyl-[acyl-carrier protein] reductase / trans-2-enoyl-CoA reductase (NAD+): AOC36_10550.
Step 25: Tetradecanoyl-[acp] + Malonyl-[acyl-carrier protein] => 3-Oxohexadecanoyl-[acp]. Tetradecanoyl-[acp] + Malonyl-[acyl-carrier protein] <=> 3-Oxohexadecanoyl-[acp] + CO2 + Acyl-carrier protein (R04968, EC 2.3.1.179). Catalysed by 3-oxoacyl-[acyl-carrier-protein] synthase II: AOC36_10505.
Step 26: 3-Oxohexadecanoyl-[acp] => (3R)-3-Hydroxypalmitoyl-[acyl-carrier protein]. (3R)-3-Hydroxypalmitoyl-[acyl-carrier protein] + NADP+ <=> 3-Oxohexadecanoyl-[acp] + NADPH + H+ (R04543, EC 1.1.1.100). Catalysed by 3-oxoacyl-[acyl-carrier protein] reductase: AOC36_10510.
Step 27: (3R)-3-Hydroxypalmitoyl-[acyl-carrier protein] => trans-Hexadec-2-enoyl-[acp]. (3R)-3-Hydroxypalmitoyl-[acyl-carrier protein] <=> trans-Hexadec-2-enoyl-[acp] + H2O (R04544, EC 4.2.1.59). Catalysed by 3-hydroxyacyl-[acyl-carrier-protein] dehydratase: AOC36_10500.
Step 28: trans-Hexadec-2-enoyl-[acp] => Hexadecanoyl-[acp]. Hexadecanoyl-[acp] + NAD+ <=> trans-Hexadec-2-enoyl-[acp] + NADH + H+ (R04969, EC 1.3.1.9). Catalysed by enoyl-[acyl-carrier protein] reductase / trans-2-enoyl-CoA reductase (NAD+): AOC36_10550.

Fatty acid biosynthesis, initiation (module M00082, complete in this genome)
Step 1: Acetyl-CoA => Malonyl-CoA. ATP + Acetyl-CoA + HCO3- <=> ADP + Orthophosphate + Malonyl-CoA (R00742, EC 6.4.1.2). Catalysed by acetyl-CoA carboxylase, biotin carboxylase subunit: AOC36_10540; acetyl-CoA carboxylase carboxyl transferase subunit alpha: AOC36_10530; acetyl-CoA carboxylase carboxyl transferase subunit beta: AOC36_10535; acetyl-CoA carboxylase biotin carboxyl carrier protein: AOC36_10545.
Step 2: Malonyl-CoA => Malonyl-[acyl-carrier protein]. Malonyl-CoA + Acyl-carrier protein <=> CoA + Malonyl-[acyl-carrier protein] (R01626, EC 2.3.1.39). Catalysed by [acyl-carrier-protein] S-malonyltransferase: AOC36_10515.
Step 3: From the substrate of step 1: Acetyl-CoA => Acetyl-[acyl-carrier protein]. Reaction R01624. No gene is listed for this step.
Step 4: Acetyl-[acyl-carrier protein] + Malonyl-[acyl-carrier protein] => Acetoacetyl-[acp]. Reaction R04355 (AOC36_10505), as in step 1 of module M00083.
* Alternative to steps 3-4: Acetyl-CoA + Malonyl-[acyl-carrier protein] => Acetoacetyl-[acp]. Acetyl-CoA + Malonyl-[acyl-carrier protein] <=> Acetoacetyl-[acp] + CoA + CO2 (R10707, EC 2.3.1.180). Catalysed by 3-oxoacyl-[acyl-carrier-protein] synthase III: AOC36_10525.

Further reactions
* 3-Oxohexanoyl-CoA <=> Butanoyl-CoA + Acetyl-CoA. Acetyl-CoA + Butanoyl-CoA <=> CoA + 3-Oxohexanoyl-CoA (R01177, EC 2.3.1.9). Catalysed by acetyl-CoA C-acetyltransferase: AOC36_02430.
* Acetoacetyl-CoA <=> Acetyl-CoA. 2 Acetyl-CoA <=> CoA + Acetoacetyl-CoA (R00238, EC 2.3.1.9). Catalysed by acetyl-CoA C-acetyltransferase: AOC36_02430.
* Hexadecanoyl-[acp] => 3-Oxostearoyl-[acp]. Hexadecanoyl-[acp] + Malonyl-[acyl-carrier protein] <=> 3-Oxostearoyl-[acp] + Acyl-carrier protein + CO2 (R07762, EC 2.3.1.179). Catalysed by 3-oxoacyl-[acyl-carrier-protein] synthase II: AOC36_10505.
* 3-Oxostearoyl-[acp] => (3R)-3-Hydroxyoctadecanoyl-[acyl-carrier protein]. 3-Oxostearoyl-[acp] + NADPH + H+ <=> (3R)-3-Hydroxyoctadecanoyl-[acyl-carrier protein] + NADP+ (R07763, EC 1.1.1.100). Catalysed by 3-oxoacyl-[acyl-carrier protein] reductase: AOC36_10510.
* (3R)-3-Hydroxyoctadecanoyl-[acyl-carrier protein] => (2E)-Octadecenoyl-[acp]. (3R)-3-Hydroxyoctadecanoyl-[acyl-carrier protein] <=> (2E)-Octadecenoyl-[acp] + H2O (R07764, EC 2.3.1.-, 4.2.1.-). Catalysed by 3-hydroxyacyl-[acyl-carrier-protein] dehydratase: AOC36_10500.

Modules complete in this genome
* Fatty acid biosynthesis, initiation (M00082)
* Fatty acid biosynthesis, elongation (M00083)
